AGORA2 Streptococcus agalactiae STIR CD 14: Glycerophospholipid metabolism
Organism: Streptococcus agalactiae STIR CD 14
131 reactions and 42 genes.

- 14-methyl-hexa-decanoyl-ACP + CoA ⇌ acyl carrier protein + fa12coa,Anteiso-C17:0 CoA Anteisoheptadecanoyl-CoA in the cytosol. 14-methyl-hexa-decanoyl-ACP[acyl-carrier-protein] transferase (EC 2.3.1.180), encoded by WP_017647760.1 or SAG0124_RS118330.
- 2-methylbutanoyl-CoA(4-) + acyl carrier protein ⇌ 2-methylbutanoyl-ACP,2-methylbutyryl-ACP + CoA in the cytosol. 2-methylbutanoyl-CoA[acyl-carrier-protein] transferase (EC 2.3.1.180), encoded by WP_017647760.1 or SAG0124_RS118330.
- 12-methyl-tetra-decanoyl-ACP + CoA ⇌ acyl carrier protein + fa4coa,Anteiso-C15:0 CoA Anteisopentadecanoyl-CoA in the cytosol. 12-methyl-tetra-decanoyl-ACP[acyl-carrier-protein] transferase (EC 2.3.1.180), encoded by SAG0124_RS118330 or WP_017647760.1.
- acyl carrier protein + isobutyryl-CoA(4-) ⇌ 2-methylpropionyl-ACP,isobutyryl-ACP + CoA in the cytosol. 2-methylpropionyl-CoA[acyl-carrier-protein] transferase (EC 2.3.1.180), encoded by WP_017647760.1 or SAG0124_RS118330.
- 14-methyl-pentadecanoyl-ACP + CoA ⇌ acyl carrier protein + fa6coa,Iso-C16:0 CoA Isohexadecanoyl-CoA in the cytosol. 14-methyl-pentadecanoyl-ACP[acyl-carrier-protein] transferase (EC 2.3.1.180), encoded by WP_017647760.1 or SAG0124_RS118330.
- 15-methyl-hexa-decanoyl-ACP + CoA ⇌ acyl carrier protein + fa11coa, Iso-C17:0 CoA Isoheptadecanoyl-CoA in the cytosol. 15-methyl-hexa-decanoyl-ACP[acyl-carrier-protein] transferase (EC 2.3.1.180), encoded by SAG0124_RS118330 or WP_017647760.1.
- 13-methyl-tetra-decanoyl-ACP + CoA ⇌ acyl carrier protein + fa3coa,Iso-C15:0 CoA Isopentadecanoyl-CoA in the cytosol. 13-methyl-tetra-decanoyl-ACP[acyl-carrier-protein] transferase (EC 2.3.1.180), encoded by SAG0124_RS118330 or WP_017647760.1.
- 12-methyl-tridecanoyl-ACP + CoA ⇌ acyl carrier protein + fa1coa,Iso-C14:0 CoA Isotetradecanoyl-CoA in the cytosol. 12-methyl-tridecanoyl-ACP[acyl-carrier-protein] transferase (EC 2.3.1.180), encoded by SAG0124_RS118330 or WP_017647760.1.
- acyl carrier protein + Isovaleryl-CoA ⇌ 3-methylbutanoyl-ACP,isovaleryl-ACP + CoA in the cytosol. 3-methylbutanoyl-CoA[acyl-carrier-protein] transferase (EC 2.3.1.180), encoded by WP_017647760.1 or SAG0124_RS118330.
- CoA + Palmitoyl-ACP (n-C16:0ACP) ⇌ acyl carrier protein + Palmitoyl-CoA (n-C16:0CoA) in the cytosol. hexadecanoyl-ACP[acyl-carrier-protein] transferase (EC 2.3.1.180), encoded by WP_017647760.1 or SAG0124_RS118330.
- CoA + Octadecanoyl-ACP (n-C18:0ACP) ⇌ acyl carrier protein + Stearoyl-CoA (n-C18:0CoA) in the cytosol. stearyl-ACP[acyl-carrier-protein] transferase (EC 2.3.1.180), encoded by SAG0124_RS118330 or WP_017647760.1.
- CoA + Myristoyl-ACP (n-C14:0ACP) ⇌ acyl carrier protein + Tetradecanoyl-CoA (n-C14:0CoA) in the cytosol. tetradecanoyl-ACP[acyl-carrier-protein] transferase (EC 2.3.1.180), encoded by WP_017647760.1 or SAG0124_RS118330.
- 1-tetradecanoyl-sn-glycerol 3-phosphate + Tetradecanoyl-CoA (n-C14:0CoA) → CoA + 1,2-ditetradecanoyl-sn-glycerol 3-phosphate in the cytosol. myristoyl-1-acylglycerol-3-phosphate O-acyltransferase (EC 2.3.1.51), encoded by SAG0124_RS115690.
- CTP + H+ + 1,2-ditetradecanoyl-sn-glycerol 3-phosphate → CDP-1,2-ditetradecanoylglycerol + Diphosphate in the cytosol. CDP-diacylglycerol synthetase (n-C14:0) (EC 2.7.7.41), encoded by WP_000664683.1 or SAG0124_RS117605.
- CDP-1,2-ditetradecanoylglycerol + Glycerol 3-phosphate → CMP + H+ + Phosphatidylglycerophosphate (ditetradecanoyl, n-C14:0) in the cytosol. Phosphatidylglycerol synthase (n-C14:0) (EC 2.7.8.5), encoded by SAG0124_RS119790 or WP_000239224.1 or SAG0124_RS111975.
- H2O + Phosphatidylglycerophosphate (ditetradecanoyl, n-C14:0) → Phosphatidylglycerol (ditetradecanoyl, n-C14:0) + phosphate in the cytosol. phosphatidylglycerol phosphate phosphatase (n-C14:0) (EC 3.1.3.27), encoded by SAG0124_RS113085.
- 2 Phosphatidylglycerol (ditetradecanoyl, n-C14:0) ⇌ cardiolipin (tetratetradecanoyl, n-C14:0) + Glycerol in the cytosol. myristoyl-cardiolipin synthase (EC 2.7.8.-), encoded by SAG0124_RS120520.
- 2 Phosphatidylglycerol (dihexadecanoyl, n-C16:0) ⇌ cardiolipin (tetrahexadecanoyl, n-C16:0) + Glycerol in the cytosol. palmitoyl-cardiolipin synthase (EC 2.7.8.-), encoded by SAG0124_RS120520.
- 2 Phosphatidylglycerol (dioctadecanoyl, n-C18:0) ⇌ cardiolipin (tetraoctadecanoyl, n-C18:0) + Glycerol in the cytosol. stearoyl-cardiolipin synthase (EC 2.7.8.-), encoded by SAG0124_RS120520.
- 2 Phosphatidylglycerol (12-methyl-tetradecanoyl, anteiso-C15) ⇌ cardiolipin (12-methyl-tetradecanoyl, anteiso-C15) + Glycerol in the cytosol. anteisopentadecanoyl-cardiolipin synthase (EC 2.7.8.-), encoded by SAG0124_RS120520.
- 2 Phosphatidylglycerol (14-methyl-hexadecanoyl, anteiso-C17) ⇌ cardiolipin (14-methyl-hexadecanoyl, anteiso-C17) + Glycerol in the cytosol. anteisoheptadecanoyl-cardiolipin synthase (EC 2.7.8.-), encoded by SAG0124_RS120520.
- 2 Phosphatidylglycerol (12-methyltridecanoyl, iso-C14) ⇌ cardiolipin (12-methyl-tridecanoyl, iso-C14) + Glycerol in the cytosol. isotetradecanoyl-cardiolipin synthase (EC 2.7.8.-), encoded by SAG0124_RS120520.
- 2 Phosphatidylglycerol (13-methyltetradecanoyl, iso-C15) ⇌ cardiolipin (13-methyl-tetradecanoyl, iso-C15) + Glycerol in the cytosol. isopentadecanoyl-cardiolipin synthase (EC 2.7.8.-), encoded by SAG0124_RS120520.
- 2 Phosphatidylglycerol (14-methylpentadecanoyl, iso-C16) ⇌ cardiolipin (14-methyl-pentadecanoyl, iso-C16) + Glycerol in the cytosol. isohexadecanoyl-cardiolipin synthase (EC 2.7.8.-), encoded by SAG0124_RS120520.
- 2 Phosphatidylglycerol (15-methyl-hexadecanoyl, iso-C17) ⇌ cardiolipin (15-methyl-hexadecanoyl, iso-C17) + Glycerol in the cytosol. isoheptadecanoyl-cardiolipin synthase (EC 2.7.8.-), encoded by SAG0124_RS120520.
- Glycerol + NAD+ → glycerone + H+ + NADH in the cytosol. Glycerol dehydrogenase (EC 1.1.1.6), encoded by (QOR44_RS09470 [WP_000210838.1] or SAG0124_RS117100 or QOR44_RS01865 [WP_000862118.1] or SAG0124_RS119075) or (SAG0124_RS119075 or QOR44_RS01865 [WP_000862118.1] or SAG0124_RS117100 or QOR44_RS09470 [WP_000210838.1]).
- ATP + Glycerol → ADP + Glycerol 3-phosphate + H+ in the cytosol. Glycerol Kinase (EC 2.7.1.30), encoded by glpK [WP_000093527.1] or SAG0124_RS119365.
- Dodecanoyl-ACP (n-C12:0ACP) + Glycerol 3-phosphate → 1-acyl-sn-glycerol 3-phosphate(2-) + acyl carrier protein in the cytosol. glycerol-3-phosphate acyltransferase (C12:0) (EC 2.3.1.15), encoded by WP_001021319.1 or (SAG0124_RS116505 and SAG0124_RS120185).
- 1-acyl-sn-glycerol 3-phosphate(2-) + Dodecanoyl-ACP (n-C12:0ACP) → acyl carrier protein + 1,2-didodecanoyl-sn-glycerol 3-phosphate in the cytosol. 1-tetradecanoyl-sn-glycerol 3-phosphate O-acyltransferase (n-C12:0) (EC 2.3.1.51), encoded by SAG0124_RS115690.
- CTP + H+ + 1,2-didodecanoyl-sn-glycerol 3-phosphate → CDP-1,2-didodecanoylglycerol + Diphosphate in the cytosol. CDP-diacylglycerol synthetase (n-C12:0) (EC 2.7.7.41), encoded by WP_000664683.1 or SAG0124_RS117605.
- CDP-1,2-didodecanoylglycerol + Glycerol 3-phosphate → CMP + H+ + Phosphatidylglycerophosphate (didodecanoyl, n-C12:0) in the cytosol. Phosphatidylglycerol synthase (n-C12:0) (EC 2.7.8.5), encoded by SAG0124_RS111975 or WP_000239224.1 or SAG0124_RS119790.
- H2O + Phosphatidylglycerophosphate (didodecanoyl, n-C12:0) → Phosphatidylglycerol (didodecanoyl, n-C12:0) + phosphate in the cytosol. phosphatidylglycerol phosphate phosphatase (n-C14:0) (EC 3.1.3.27), encoded by SAG0124_RS113085.
- Glycerol 3-phosphate + Myristoyl-ACP (n-C14:0ACP) → 1-tetradecanoyl-sn-glycerol 3-phosphate + acyl carrier protein in the cytosol. glycerol-3-phosphate acyltransferase (C14:0) (EC 2.3.1.15), encoded by WP_001021319.1 or (SAG0124_RS116505 and SAG0124_RS120185).
- 1-tetradecanoyl-sn-glycerol 3-phosphate + Myristoyl-ACP (n-C14:0ACP) → acyl carrier protein + 1,2-ditetradecanoyl-sn-glycerol 3-phosphate in the cytosol. 1-tetradecanoyl-sn-glycerol 3-phosphate O-acyltransferase (n-C14:0) (EC 2.3.1.51), encoded by SAG0124_RS115690.
- Glycerol 3-phosphate + cis-tetradec-7-enoyl-[acyl-carrier protein] (n-C14:1) → 1-tetradec-7-enoyl-sn-glycerol 3-phosphate + acyl carrier protein in the cytosol. glycerol-3-phosphate acyltransferase (C14:1) (EC 2.3.1.15), encoded by WP_001021319.1 or (SAG0124_RS120185 and SAG0124_RS116505).
- 1-tetradec-7-enoyl-sn-glycerol 3-phosphate + cis-tetradec-7-enoyl-[acyl-carrier protein] (n-C14:1) → acyl carrier protein + 1,2-ditetradec-7-enoyl-sn-glycerol 3-phosphate in the cytosol. 1-tetradec-7-enoyl-sn-glycerol 3-phosphate O-acyltransferase (n-C14:1) (EC 2.3.1.51), encoded by SAG0124_RS115690.
- CTP + H+ + 1,2-ditetradec-7-enoyl-sn-glycerol 3-phosphate → CDP-1,2-ditetradec-7-enoylglycerol + Diphosphate in the cytosol. CDP-diacylglycerol synthetase (n-C14:1) (EC 2.7.7.41), encoded by SAG0124_RS117605 or WP_000664683.1.
- CDP-1,2-ditetradec-7-enoylglycerol + Glycerol 3-phosphate → CMP + H+ + Phosphatidylglycerophosphate (ditetradec-7-enoyl, n-C14:1) in the cytosol. Phosphatidylglycerol synthase (n-C14:1) (EC 2.7.8.5), encoded by SAG0124_RS119790 or WP_000239224.1 or SAG0124_RS111975.
- H2O + Phosphatidylglycerophosphate (ditetradec-7-enoyl, n-C14:1) → Phosphatidylglycerol (ditetradec-7-enoyl, n-C14:1) + phosphate in the cytosol. phosphatidylglycerol phosphate phosphatase (n-C14:1) (EC 3.1.3.27), encoded by SAG0124_RS113085.
- Glycerol 3-phosphate + Palmitoyl-ACP (n-C16:0ACP) → 1-hexadecanoyl-sn-glycerol 3-phosphate + acyl carrier protein in the cytosol. glycerol-3-phosphate acyltransferase (C16:0) (EC 2.3.1.15), encoded by WP_001021319.1 or (SAG0124_RS120185 and SAG0124_RS116505).
- 1-hexadecanoyl-sn-glycerol 3-phosphate + Palmitoyl-CoA (n-C16:0CoA) → CoA + 1,2-dihexadecanoyl-sn-glycerol 3-phosphate in the cytosol. palmitoyl-1-acylglycerol-3-phosphate O-acyltransferase (EC 2.3.1.51), encoded by SAG0124_RS115690.
- CTP + H+ + 1,2-dihexadecanoyl-sn-glycerol 3-phosphate → CDP-1,2-dihexadecanoylglycerol + Diphosphate in the cytosol. CDP-diacylglycerol synthetase (n-C16:0) (EC 2.7.7.41), encoded by SAG0124_RS117605 or WP_000664683.1.
- CDP-1,2-dihexadecanoylglycerol + Glycerol 3-phosphate → CMP + H+ + Phosphatidylglycerophosphate (dihexadecanoyl, n-C16:0) in the cytosol. Phosphatidylglycerol synthase (n-C16:0) (EC 2.7.8.5), encoded by SAG0124_RS111975 or WP_000239224.1 or SAG0124_RS119790.
- H2O + Phosphatidylglycerophosphate (dihexadecanoyl, n-C16:0) → Phosphatidylglycerol (dihexadecanoyl, n-C16:0) + phosphate in the cytosol. phosphatidylglycerol phosphate phosphatase (n-C16:0) (EC 3.1.3.27), encoded by SAG0124_RS113085.
- 1-hexadecanoyl-sn-glycerol 3-phosphate + Palmitoyl-ACP (n-C16:0ACP) → acyl carrier protein + 1,2-dihexadecanoyl-sn-glycerol 3-phosphate in the cytosol. 1-hexadecanoyl-sn-glycerol 3-phosphate O-acyltransferase (n-C16:0) (EC 2.3.1.51), encoded by SAG0124_RS115690.
- Glycerol 3-phosphate + cis-hexadec-9-enoyl-[acyl-carrier protein] (n-C16:1) → 1-hexadec-9-enoyl-sn-glycerol 3-phosphate + acyl carrier protein in the cytosol. glycerol-3-phosphate acyltransferase (C16:1) (EC 2.3.1.15), encoded by WP_001021319.1 or (SAG0124_RS120185 and SAG0124_RS116505).
- 1-hexadec-9-enoyl-sn-glycerol 3-phosphate + cis-hexadec-9-enoyl-[acyl-carrier protein] (n-C16:1) → acyl carrier protein + 1,2-dihexadec-9-enoyl-sn-glycerol 3-phosphate in the cytosol. 1-hexadec-7-enoyl-sn-glycerol 3-phosphate O-acyltransferase (n-C16:1) (EC 2.3.1.51), encoded by SAG0124_RS115690.
- CTP + H+ + 1,2-dihexadec-9-enoyl-sn-glycerol 3-phosphate → CDP-1,2-dihexadec-9-enoylglycerol + Diphosphate in the cytosol. CDP-diacylglycerol synthetase (n-C16:1) (EC 2.7.7.41), encoded by SAG0124_RS117605 or WP_000664683.1.
- CDP-1,2-dihexadec-9-enoylglycerol + Glycerol 3-phosphate → CMP + H+ + Phosphatidylglycerophosphate (dihexadec-9-enoyl, n-C16:1) in the cytosol. Phosphatidylglycerol synthase (n-C16:1) (EC 2.7.8.5), encoded by SAG0124_RS111975 or WP_000239224.1 or SAG0124_RS119790.
- H2O + Phosphatidylglycerophosphate (dihexadec-9-enoyl, n-C16:1) → Phosphatidylglycerol (dihexadec-9-enoyl, n-C16:1) + phosphate in the cytosol. phosphatidylglycerol phosphate phosphatase (n-C16:1) (EC 3.1.3.27), encoded by SAG0124_RS113085.
- Glycerol 3-phosphate + Octadecanoyl-ACP (n-C18:0ACP) → 1-octadecanoyl-sn-glycerol 3-phosphate + acyl carrier protein in the cytosol. glycerol-3-phosphate acyltransferase (C18:0) (EC 2.3.1.15), encoded by WP_001021319.1 or (SAG0124_RS116505 and SAG0124_RS120185).
- 1-octadecanoyl-sn-glycerol 3-phosphate + Stearoyl-CoA (n-C18:0CoA) → CoA + 1,2-dioctadecanoyl-sn-glycerol 3-phosphate in the cytosol. stearoyl-1-acylglycerol-3-phosphate O-acyltransferase (EC 2.3.1.51), encoded by SAG0124_RS115690.
- CTP + H+ + 1,2-dioctadecanoyl-sn-glycerol 3-phosphate → CDP-1,2-dioctadecanoylglycerol + Diphosphate in the cytosol. CDP-diacylglycerol synthetase (n-C18:0) (EC 2.7.7.41), encoded by WP_000664683.1 or SAG0124_RS117605.
- CDP-1,2-dioctadecanoylglycerol + Glycerol 3-phosphate → CMP + H+ + Phosphatidylglycerophosphate (dioctadecanoyl, n-C18:0) in the cytosol. Phosphatidylglycerol synthase (n-C18:0) (EC 2.7.8.5), encoded by SAG0124_RS119790 or SAG0124_RS111975 or WP_000239224.1.
- H2O + Phosphatidylglycerophosphate (dioctadecanoyl, n-C18:0) → Phosphatidylglycerol (dioctadecanoyl, n-C18:0) + phosphate in the cytosol. phosphatidylglycerol phosphate phosphatase (n-C18:0) (EC 3.1.3.27), encoded by SAG0124_RS113085.
- CDP-1,2-dioctadecanoylglycerol + L-serine → CMP + H+ + phosphatidylserine (dioctadecanoyl, n-C18:0) in the cytosol. Phosphatidylserine syntase (n-C18:0) (EC 2.7.8.8), no gene assigned.
- H+ + phosphatidylserine (dioctadecanoyl, n-C18:0) → CO2 + phosphatidylethanolamine (dioctadecanoyl, n-C18:0) in the cytosol. Phosphatidylserine decarboxylase (n-C18:0) (EC 4.1.1.65), no gene assigned.
- H2O + 1,2-dioctadecanoyl-sn-glycerol 3-phosphate → 1,2-Diacyl-sn-glycerol (dioctadecanoyl, n-C18:0) + phosphate in the cytosol. Phosphatidate phosphatase (n-C18:0) (EC 3.1.3.4), no gene assigned.
- 1,2-Diacyl-sn-glycerol (dioctadecanoyl, n-C18:0) + ATP → ADP + H+ + 1,2-dioctadecanoyl-sn-glycerol 3-phosphate in the cytosol. diacylglycerol kinase (n-C18:0) (EC 2.7.1.107), encoded by SAG0124_RS112135 or WP_000833762.1 or WP_000177414.1 or WP_000744293.1.
- 1-octadecanoyl-sn-glycerol 3-phosphate + Octadecanoyl-ACP (n-C18:0ACP) → acyl carrier protein + 1,2-dioctadecanoyl-sn-glycerol 3-phosphate in the cytosol. 1-octadecanoyl-sn-glycerol 3-phosphate O-acyltransferase (n-C18:0) (EC 2.3.1.51), encoded by SAG0124_RS115690.
- Glycerol 3-phosphate + cis-octadec-11-enoyl-[acyl-carrier protein] (n-C18:1) → 1-octadec-11-enoyl-sn-glycerol 3-phosphate + acyl carrier protein in the cytosol. glycerol-3-phosphate acyltransferase (C18:1) (EC 2.3.1.15), encoded by WP_001021319.1 or (SAG0124_RS120185 and SAG0124_RS116505).
- 1-octadec-11-enoyl-sn-glycerol 3-phosphate + cis-octadec-11-enoyl-[acyl-carrier protein] (n-C18:1) → acyl carrier protein + 1,2-dioctadec-11-enoyl-sn-glycerol 3-phosphate in the cytosol. 1-octadec-7-enoyl-sn-glycerol 3-phosphate O-acyltransferase (n-C18:1) (EC 2.3.1.51), encoded by SAG0124_RS115690.
- CTP + H+ + 1,2-dioctadec-11-enoyl-sn-glycerol 3-phosphate → CDP-1,2-dioctadec-11-enoylglycerol + Diphosphate in the cytosol. CDP-diacylglycerol synthetase (n-C18:1) (EC 2.7.7.41), encoded by SAG0124_RS117605 or WP_000664683.1.
- CDP-1,2-dioctadec-11-enoylglycerol + Glycerol 3-phosphate → CMP + H+ + Phosphatidylglycerophosphate (dioctadec-11-enoyl, n-C18:1) in the cytosol. Phosphatidylglycerol synthase (n-C18:1) (EC 2.7.8.5), encoded by WP_000239224.1 or SAG0124_RS111975 or SAG0124_RS119790.
- H2O + Phosphatidylglycerophosphate (dioctadec-11-enoyl, n-C18:1) → Phosphatidylglycerol (dioctadec-11-enoyl, n-C18:1) + phosphate in the cytosol. phosphatidylglycerol phosphate phosphatase (n-C18:1) (EC 3.1.3.27), encoded by SAG0124_RS113085.
- fa4coa,Anteiso-C15:0 CoA Anteisopentadecanoyl-CoA + Glycerol 3-phosphate + H+ → 1-anteisopentadecanoyl-sn-glycerol 3-phosphate (12-methyl-tetradecanoyl, anteiso-C15) + CoA in the cytosol. anteisopentadecanoyl-glycerol-3-phosphate O-acyltransferase (EC 2.3.1.15), encoded by WP_001021319.1 or (SAG0124_RS116505 and SAG0124_RS120185).
- 1-anteisopentadecanoyl-sn-glycerol 3-phosphate (12-methyl-tetradecanoyl, anteiso-C15) + fa4coa,Anteiso-C15:0 CoA Anteisopentadecanoyl-CoA → CoA + H+ + 1,2-dianteisopentadecanoyl-sn-glycerol 3-phosphate (12-methyl-tetradecanoyl, anteiso-C15) in the cytosol. anteisopentadecanoyl-1-acylglycerol-3-phosphate O-acyltransferase (EC 2.3.1.51), encoded by SAG0124_RS115690.
- CTP + H+ + 1,2-dianteisopentadecanoyl-sn-glycerol 3-phosphate (12-methyl-tetradecanoyl, anteiso-C15) → CDP-1,2-dianteisopentadecanoylglycerol (12-methyl-tetradecanoyl, anteiso-C15) + Diphosphate in the cytosol. anteisopentadecanoyl-phosphatidate cytidylyltransferase (EC 2.7.7.41), encoded by SAG0124_RS117605 or WP_000664683.1.
- CDP-1,2-dianteisopentadecanoylglycerol (12-methyl-tetradecanoyl, anteiso-C15) + Glycerol 3-phosphate → CMP + H+ + Phosphatidylglycerophosphate (12-methyl-tetradecanoyl, anteiso-C15) in the cytosol. anteisopentadecanoyl-CDPdiacylglycerolsn-glycerol-3-phosphate 3-phosphatidyltransferase (EC 2.7.8.5), encoded by SAG0124_RS111975 or WP_000239224.1 or SAG0124_RS119790.
- H2O + Phosphatidylglycerophosphate (12-methyl-tetradecanoyl, anteiso-C15) → Phosphatidylglycerol (12-methyl-tetradecanoyl, anteiso-C15) + phosphate in the cytosol. anteisopentadecanoyl-Phosphatidylglycerophosphate phosphohydrolase (EC 3.1.3.27), encoded by SAG0124_RS113085.
- fa12coa,Anteiso-C17:0 CoA Anteisoheptadecanoyl-CoA + Glycerol 3-phosphate → 1-anteisoheptadecanoyl-sn-glycerol 3-phosphate (14-methyl-hexadecanoyl, anteiso-C17) + CoA in the cytosol. anteisoheptadecanoyl-glycerol-3-phosphate O-acyltransferase (EC 2.3.1.15), encoded by WP_001021319.1 or (SAG0124_RS116505 and SAG0124_RS120185).
- 1-anteisoheptadecanoyl-sn-glycerol 3-phosphate (14-methyl-hexadecanoyl, anteiso-C17) + fa12coa,Anteiso-C17:0 CoA Anteisoheptadecanoyl-CoA → CoA + 1,2-dianteisoheptadecanoyl-sn-glycerol 3-phosphate (14-methyl-hexadecanoyl, anteiso-C17) in the cytosol. anteisoheptadecanoyl-1-acylglycerol-3-phosphate O-acyltransferase (EC 2.3.1.51), encoded by SAG0124_RS115690.
- CTP + H+ + 1,2-dianteisoheptadecanoyl-sn-glycerol 3-phosphate (14-methyl-hexadecanoyl, anteiso-C17) → CDP-1,2-dianteisoheptadecanoylglycerol (14-methyl-hexadecanoyl, anteiso-C17) + Diphosphate in the cytosol. anteisoheptadecanoyl-phosphatidate cytidylyltransferase (EC 2.7.7.41), encoded by WP_000664683.1 or SAG0124_RS117605.
- CDP-1,2-dianteisoheptadecanoylglycerol (14-methyl-hexadecanoyl, anteiso-C17) + Glycerol 3-phosphate → CMP + H+ + Phosphatidylglycerophosphate (14-methyl-hexadecanoyl, anteiso-C17) in the cytosol. anteisoheptadecanoyl-CDPdiacylglycerolsn-glycerol-3-phosphate 3-phosphatidyltransferase (EC 2.7.8.5), encoded by SAG0124_RS119790 or SAG0124_RS111975 or WP_000239224.1.
- H2O + Phosphatidylglycerophosphate (14-methyl-hexadecanoyl, anteiso-C17) → Phosphatidylglycerol (14-methyl-hexadecanoyl, anteiso-C17) + phosphate in the cytosol. anteisoheptadecanoyl-Phosphatidylglycerophosphate phosphohydrolase (EC 3.1.3.27), encoded by SAG0124_RS113085.
- CDP-1,2-dianteisoheptadecanoylglycerol (14-methyl-hexadecanoyl, anteiso-C17) + L-serine → CMP + H+ + Phosphatidylserine (14-methyl-hexadecanoyl, anteiso-C17) in the cytosol. anteisoheptadecanoyl-CDPdiacylglycerol-serine O-phosphatidyltransferase (EC 2.7.8.8), no gene assigned.
- H+ + Phosphatidylserine (14-methyl-hexadecanoyl, anteiso-C17) → CO2 + Phosphatidylethanolamine (14-methyl-hexadecanoyl, anteiso-C17) in the cytosol. anteisoheptadecanoyl-phosphatidylserine decarboxylase (EC 4.1.1.65), no gene assigned.
- H2O + 1,2-dianteisoheptadecanoyl-sn-glycerol 3-phosphate (14-methyl-hexadecanoyl, anteiso-C17) → 1,2-Dianteisoheptadecanoyl-sn-glycerol + phosphate in the cytosol. anteisoheptadecanoyl-phosphatidic acid phosphatase (EC 3.1.3.4), no gene assigned.
- 1,2-Dianteisoheptadecanoyl-sn-glycerol + UDPglucose ⇌ H+ + Monoglucosyl-1,2 dianteisoheptadecanoylglycerol + UDP in the cytosol. anteisoheptadecanoyl-UDP-glucosyltransferase (monoglucosyl), no gene assigned.
- Monoglucosyl-1,2 dianteisoheptadecanoylglycerol + UDPglucose ⇌ Diglucosyl-1,2 dianteisoheptadecanoylglycerol + H+ + UDP in the cytosol. anteisoheptadecanoyl-UDP-glucosyltransferase (diglucosyl), no gene assigned.
- 1,2-Dianteisoheptadecanoyl-sn-glycerol + ATP → ADP + H+ + 1,2-dianteisoheptadecanoyl-sn-glycerol 3-phosphate (14-methyl-hexadecanoyl, anteiso-C17) in the cytosol. anteisoheptadecanoyl-Diacylglycerol kinase (EC 2.7.1.107), encoded by SAG0124_RS112135 or WP_000833762.1 or WP_000177414.1 or WP_000744293.1.
- Glycerol 3-phosphate + H+ + fa1coa,Iso-C14:0 CoA Isotetradecanoyl-CoA → 1-isotetradecanoyl-sn-glycerol 3-phosphate (12-methyl-tridecanoyl, iso-C14) + CoA in the cytosol. isotetradecanoyl-glycerol-3-phosphate O-acyltransferase (EC 2.3.1.15), encoded by WP_001021319.1 or (SAG0124_RS120185 and SAG0124_RS116505).
- 1-isotetradecanoyl-sn-glycerol 3-phosphate (12-methyl-tridecanoyl, iso-C14) + fa1coa,Iso-C14:0 CoA Isotetradecanoyl-CoA → CoA + H+ + 1,2-diisotetradecanoyl-sn-glycerol 3-phosphate (12-methyl-tridecanoyl, iso-C14) in the cytosol. isotetradecanoyl-1-acylglycerol-3-phosphate O-acyltransferase (EC 2.3.1.51), encoded by SAG0124_RS115690.
- CTP + H+ + 1,2-diisotetradecanoyl-sn-glycerol 3-phosphate (12-methyl-tridecanoyl, iso-C14) → CDP-1,2-diisotetradecanoylglycerol (12-methyl-tridecanoyl, iso-C14) + Diphosphate in the cytosol. isotetradecanoyl-phosphatidate cytidylyltransferase (EC 2.7.7.41), encoded by WP_000664683.1 or SAG0124_RS117605.
- CDP-1,2-diisotetradecanoylglycerol (12-methyl-tridecanoyl, iso-C14) + Glycerol 3-phosphate → CMP + H+ + Phosphatidylglycerophosphate (12-methyltridecanoyl, iso-C14) in the cytosol. isotetradecanoyl-CDPdiacylglycerolsn-glycerol-3-phosphate 3-phosphatidyltransferase (EC 2.7.8.5), encoded by SAG0124_RS119790 or SAG0124_RS111975 or WP_000239224.1.
- H2O + Phosphatidylglycerophosphate (12-methyltridecanoyl, iso-C14) → Phosphatidylglycerol (12-methyltridecanoyl, iso-C14) + phosphate in the cytosol. isotetradecanoyl-Phosphatidylglycerophosphate phosphohydrolase (EC 3.1.3.27), encoded by SAG0124_RS113085.
- Glycerol 3-phosphate + H+ + fa3coa,Iso-C15:0 CoA Isopentadecanoyl-CoA → 1-isopentadecanoyl-sn-glycerol 3-phosphate (13-methyl-tetradecanoyl, iso-C15) + CoA in the cytosol. isopentadecanoyl-glycerol-3-phosphate O-acyltransferase (EC 2.3.1.15), encoded by WP_001021319.1 or (SAG0124_RS120185 and SAG0124_RS116505).
- 1-isopentadecanoyl-sn-glycerol 3-phosphate (13-methyl-tetradecanoyl, iso-C15) + fa3coa,Iso-C15:0 CoA Isopentadecanoyl-CoA → CoA + H+ + 1,2-diisopentadecanoyl-sn-glycerol 3-phosphate (13-methyl-tetradecanoyl, iso-C15) in the cytosol. isopentadecanoyl-1-acylglycerol-3-phosphate O-acyltransferase (EC 2.3.1.51), encoded by SAG0124_RS115690.
- CTP + H+ + 1,2-diisopentadecanoyl-sn-glycerol 3-phosphate (13-methyl-tetradecanoyl, iso-C15) → CDP-1,2-diisopentadecanoylglycerol (13-methyl-tetradecanoyl, iso-C15) + Diphosphate in the cytosol. isopentadecanoyl-phosphatidate cytidylyltransferase (EC 2.7.7.41), encoded by WP_000664683.1 or SAG0124_RS117605.
- CDP-1,2-diisopentadecanoylglycerol (13-methyl-tetradecanoyl, iso-C15) + Glycerol 3-phosphate → CMP + H+ + Phosphatidylglycerophosphate (13-methyltetradecanoyl, iso-C15) in the cytosol. isopentadecanoyl-CDPdiacylglycerolsn-glycerol-3-phosphate 3-phosphatidyltransferase (EC 2.7.8.5), encoded by WP_000239224.1 or SAG0124_RS111975 or SAG0124_RS119790.
- H2O + Phosphatidylglycerophosphate (13-methyltetradecanoyl, iso-C15) → Phosphatidylglycerol (13-methyltetradecanoyl, iso-C15) + phosphate in the cytosol. isopentadecanoyl-Phosphatidylglycerophosphate phosphohydrolase (EC 3.1.3.27), encoded by SAG0124_RS113085.
- Glycerol 3-phosphate + H+ + fa6coa,Iso-C16:0 CoA Isohexadecanoyl-CoA → 1-isohexadecanoyl-sn-glycerol 3-phosphate (14-methyl-pentadecanoyl, iso-C16) + CoA in the cytosol. isohexadecanoyl-glycerol-3-phosphate O-acyltransferase (EC 2.3.1.15), encoded by WP_001021319.1 or (SAG0124_RS116505 and SAG0124_RS120185).
- 1-isohexadecanoyl-sn-glycerol 3-phosphate (14-methyl-pentadecanoyl, iso-C16) + fa6coa,Iso-C16:0 CoA Isohexadecanoyl-CoA → CoA + H+ + 1,2-diisohexadecanoyl-sn-glycerol 3-phosphate (14-methyl-pentadecanoyl, iso-C16) in the cytosol. isohexadecanoyl-1-acylglycerol-3-phosphate O-acyltransferase (EC 2.3.1.51), encoded by SAG0124_RS115690.
- CTP + H+ + 1,2-diisohexadecanoyl-sn-glycerol 3-phosphate (14-methyl-pentadecanoyl, iso-C16) → CDP-1,2-diisohexadecanoylglycerol (14-methyl-pentadecanoyl, iso-C16) + Diphosphate in the cytosol. isohexadecanoyl-phosphatidate cytidylyltransferase (EC 2.7.7.41), encoded by SAG0124_RS117605 or WP_000664683.1.
- CDP-1,2-diisohexadecanoylglycerol (14-methyl-pentadecanoyl, iso-C16) + Glycerol 3-phosphate → CMP + H+ + Phosphatidylglycerophosphate (14-methylpentadecanoyl, iso-C16) in the cytosol. isohexadecanoyl-CDPdiacylglycerolsn-glycerol-3-phosphate 3-phosphatidyltransferase (EC 2.7.8.5), encoded by SAG0124_RS119790 or SAG0124_RS111975 or WP_000239224.1.
- H2O + Phosphatidylglycerophosphate (14-methylpentadecanoyl, iso-C16) → Phosphatidylglycerol (14-methylpentadecanoyl, iso-C16) + phosphate in the cytosol. isohexadecanoyl-Phosphatidylglycerophosphate phosphohydrolase (EC 3.1.3.27), encoded by SAG0124_RS113085.
- Glycerol 3-phosphate + fa11coa, Iso-C17:0 CoA Isoheptadecanoyl-CoA → 1-isoheptadecanoyl-sn-glycerol 3-phosphate (15-methyl-hexadecanoyl, iso-C17) + CoA in the cytosol. isoheptadecanoyl-glycerol-3-phosphate O-acyltransferase (EC 2.3.1.15), encoded by WP_001021319.1 or (SAG0124_RS116505 and SAG0124_RS120185).
- 1-isoheptadecanoyl-sn-glycerol 3-phosphate (15-methyl-hexadecanoyl, iso-C17) + fa11coa, Iso-C17:0 CoA Isoheptadecanoyl-CoA → CoA + 1,2-diisoheptadecanoyl-sn-glycerol 3-phosphate (15-methyl-hexadecanoyl, iso-C17) in the cytosol. isoheptadecanoyl-1-acylglycerol-3-phosphate O-acyltransferase (EC 2.3.1.51), encoded by SAG0124_RS115690.
- CTP + H+ + 1,2-diisoheptadecanoyl-sn-glycerol 3-phosphate (15-methyl-hexadecanoyl, iso-C17) → CDP-1,2-diisoheptadecanoylglycerol (15-methyl-hexadecanoyl, iso-C17) + Diphosphate in the cytosol. isoheptadecanoyl-phosphatidate cytidylyltransferase (EC 2.7.7.41), encoded by WP_000664683.1 or SAG0124_RS117605.
- CDP-1,2-diisoheptadecanoylglycerol (15-methyl-hexadecanoyl, iso-C17) + Glycerol 3-phosphate → CMP + H+ + Phosphatidylglycerophosphate (15-methyl-hexadecanoyl, iso-C17) in the cytosol. isoheptadecanoyl-CDPdiacylglycerolsn-glycerol-3-phosphate 3-phosphatidyltransferase (EC 2.7.8.5), encoded by SAG0124_RS119790 or SAG0124_RS111975 or WP_000239224.1.
- H2O + Phosphatidylglycerophosphate (15-methyl-hexadecanoyl, iso-C17) → Phosphatidylglycerol (15-methyl-hexadecanoyl, iso-C17) + phosphate in the cytosol. isoheptadecanoyl-Phosphatidylglycerophosphate phosphohydrolase (EC 3.1.3.27), encoded by SAG0124_RS113085.
- CDP-1,2-diisoheptadecanoylglycerol (15-methyl-hexadecanoyl, iso-C17) + L-serine → CMP + H+ + Phosphatidylserine (15-methyl-hexadecanoyl, iso-C17) in the cytosol. isoheptadecanoyl-CDPdiacylglycerol-serine O-phosphatidyltransferase (EC 2.7.8.8), no gene assigned.
- H+ + Phosphatidylserine (15-methyl-hexadecanoyl, iso-C17) → CO2 + Phosphatidylethanolamine (15-methyl-hexadecanoyl, iso-C17) in the cytosol. isoheptadecanoyl-phosphatidylserine decarboxylase (EC 4.1.1.65), no gene assigned.
- H2O + 1,2-diisoheptadecanoyl-sn-glycerol 3-phosphate (15-methyl-hexadecanoyl, iso-C17) → 1,2-Diisoheptadecanoyl-sn-glycerol + phosphate in the cytosol. isoheptadecanoyl-phosphatidic acid phosphatase (EC 3.1.3.4), no gene assigned.
- 1,2-Diisoheptadecanoyl-sn-glycerol + ATP → ADP + H+ + 1,2-diisoheptadecanoyl-sn-glycerol 3-phosphate (15-methyl-hexadecanoyl, iso-C17) in the cytosol. isoheptadecanoyl-Diacylglycerol kinase (EC 2.7.1.107), encoded by SAG0124_RS112135 or WP_000833762.1 or WP_000177414.1 or WP_000744293.1.
- CTP + Glycerol 3-phosphate + H+ → CDPglycerol + Diphosphate in the cytosol. glycerol-3-phosphate cytidylyltransferase (EC 2.7.7.39), no gene assigned.
- Glycerol 3-phosphate + NAD+ ⇌ Dihydroxyacetone phosphate + H+ + NADH in the cytosol. Glycerol-3-Phosphate Dehydrogenase (NAD) (EC 1.1.1.94), encoded by SAG0124_RS118625 or SAG0124_RS118625.
- Dihydroxyacetone phosphate + H2O → glycerone + phosphate in the cytosol. Alkaline Phosphatase (EC 3.1.3.1), encoded by QOR44_RS06790 [WP_000721261.1].
- Glycerol 3-phosphate + NADP+ → Dihydroxyacetone phosphate + H+ + NADPH in the cytosol. glycerol-3-phosphate dehydrogenase (NADP) (EC 1.1.1.94), encoded by SAG0124_RS118625 or SAG0124_RS118625.
- Glycerol 3-phosphate + O2 → Dihydroxyacetone phosphate + Hydrogen peroxide in the cytosol. glycerol 3 phosphate oxidase (EC 1.1.3.21), encoded by WP_017647738.1 or SAG0124_RS119360.
- CTP + D-Fructose 6-phosphate ⇌ CDP + D-Fructose 1,6-bisphosphate + H+ in the cytosol. CTP:D-fructose-6-phosphate 1-phosphotransferase, encoded by SAG0124_RS117740.
- 1,2-Diacyl-sn-glycerol (didodecanoyl, n-C12:0) + ATP → ADP + H+ + 1,2-didodecanoyl-sn-glycerol 3-phosphate in the cytosol. diacylglycerol kinase (n-C12:0) (EC 2.7.1.107), encoded by SAG0124_RS112135 or WP_000177414.1 or WP_000744293.1 or WP_000833762.1.
- 1,2-Diacyl-sn-glycerol (ditetradecanoyl, n-C14:0) + ATP → ADP + H+ + 1,2-ditetradecanoyl-sn-glycerol 3-phosphate in the cytosol. diacylglycerol kinase (n-C14:0) (EC 2.7.1.107), encoded by WP_000833762.1 or WP_000177414.1 or WP_000744293.1 or SAG0124_RS112135.
- 1,2-Diacyl-sn-glycerol (ditetradec-7-enoyl, n-C14:1) + ATP → ADP + H+ + 1,2-ditetradec-7-enoyl-sn-glycerol 3-phosphate in the cytosol. diacylglycerol kinase (n-C14:1) (EC 2.7.1.107), encoded by WP_000833762.1 or WP_000744293.1 or WP_000177414.1 or SAG0124_RS112135.
- 1,2-Diacyl-sn-glycerol (dihexadecanoyl, n-C16:0) + ATP → ADP + H+ + 1,2-dihexadecanoyl-sn-glycerol 3-phosphate in the cytosol. diacylglycerol kinase (n-C16:0) (EC 2.7.1.107), encoded by SAG0124_RS112135 or WP_000177414.1 or WP_000744293.1 or WP_000833762.1.
- 1,2-Diacyl-sn-glycerol (dihexadec-9-enoyl, n-C16:1) + ATP → ADP + H+ + 1,2-dihexadec-9-enoyl-sn-glycerol 3-phosphate in the cytosol. diacylglycerol kinase (n-C16:1) (EC 2.7.1.107), encoded by SAG0124_RS112135 or WP_000833762.1 or WP_000744293.1 or WP_000177414.1.
- 1,2-Diacyl-sn-glycerol (dioctadec-11-enoyl, n-C18:1) + ATP → ADP + H+ + 1,2-dioctadec-11-enoyl-sn-glycerol 3-phosphate in the cytosol. diacylglycerol kinase (n-C18:1) (EC 2.7.1.107), encoded by SAG0124_RS112135 or WP_000833762.1 or WP_000177414.1 or WP_000744293.1.
- (2-Aminoethyl)phosphonate + CTP + H+ → CMP-2-aminoethylphosphonate + Diphosphate in the cytosol. Ethanolamine-Phosphate Cytidylyltransferase (EC 2.7.7.14), encoded by SAG0124_RS112840.
- sn-Glycero-3-phosphocholine + H2O → Choline + Glycerol 3-phosphate + H+ in the cytosol. Glycerophosphodiester Phosphodiesterase (Glycerophosphocholine) (EC 3.1.4.2, 3.1.4.46), encoded by WP_017647751.1 or SAG0124_RS118765.
- Choline + NADP+ ⇌ betaine aldehyde + H+ + NADPH in the cytosol. Choline dehydrogenase (NADP), encoded by SAG0124_RS116660 or SAG0124_RS116665 or QOR44_RS07990 [WP_001200719.1].
- ATP + Choline → ADP + choline phosphate(1-) + H+ in the cytosol. Choline Kinase (EC 2.7.1.32), encoded by SAG0124_RS114860 or WP_000659719.1.
- sn-Glycero-3-phosphoethanolamine + H2O → Ethanolamine + Glycerol 3-phosphate + H+ in the cytosol. Glycerophosphodiester phosphodiesterase (Glycerophosphoethanolamine) (EC 3.1.4.46), encoded by SAG0124_RS118765 or WP_017647751.1.
- Glycerophosphoglycerol + H2O → Glycerol 3-phosphate + Glycerol + H+ in the cytosol. Glycerophosphodiester phosphodiesterase (Glycerophosphoglycerol) (EC 3.1.4.46), encoded by SAG0124_RS118765 or WP_017647751.1.
- 1,2-Dianteisopentadecanoyl-sn-glycerol + ATP → ADP + H+ + 1,2-dianteisopentadecanoyl-sn-glycerol 3-phosphate (12-methyl-tetradecanoyl, anteiso-C15) in the cytosol. anteisopentadecanoyl-Diacylglycerol kinase (EC 2.7.1.107), encoded by SAG0124_RS112135 or WP_000833762.1 or WP_000177414.1 or WP_000744293.1.
- 1,2-Diisohexadecanoyl-sn-glycerol + ATP → ADP + H+ + 1,2-diisohexadecanoyl-sn-glycerol 3-phosphate (14-methyl-pentadecanoyl, iso-C16) in the cytosol. isohexadecanoyl-Diacylglycerol kinase (EC 2.7.1.107), encoded by SAG0124_RS112135 or WP_000833762.1 or WP_000177414.1 or WP_000744293.1.
- 1,2-Diisopentadecanoyl-sn-glycerol + ATP → ADP + H+ + 1,2-diisopentadecanoyl-sn-glycerol 3-phosphate (13-methyl-tetradecanoyl, iso-C15) in the cytosol. isopentadecanoyl-Diacylglycerol kinase (EC 2.7.1.107), encoded by SAG0124_RS112135 or WP_000833762.1 or WP_000744293.1 or WP_000177414.1.
- 1,2-Diisotetradecanoyl-sn-glycerol + ATP → ADP + H+ + 1,2-diisotetradecanoyl-sn-glycerol 3-phosphate (12-methyl-tridecanoyl, iso-C14) in the cytosol. isotetradecanoyl-Diacylglycerol kinase (EC 2.7.1.107), encoded by WP_000177414.1 or WP_000744293.1 or WP_000833762.1 or SAG0124_RS112135.
- 2-Acyl-Sn-Glycero-3-Phosphocholine ⇌ lysophosphatidylcholine in the cytosol. Lysolecithin 2,3-acylmutase, encoded by glmM [WP_000521427.1] or SAG0124_RS116210.
- N-methylethanolaminium phosphate(1-) + CTP + H+ ⇌ CDP-N-methylethanolamine + Diphosphate in the cytosol. CTP:N-methylethanolamine-phosphate cytidylyltransferase, encoded by WP_001865311.1 or SAG0124_RS111760.
- CTP + O-phosphonatoethanaminium(1-) + H+ → CDP-ethanolamine(1-) + Diphosphate in the cytosol. Phosphoethanolamine Cytidyltransferase (EC 2.7.7.14), encoded by SAG0124_RS112840.
- 1-alkyl 2-acylglycerol + CDP-ethanolamine(1-) + H+ → 1-alkyl 2-acylglycerol 3-phosphoethanolamine + CMP + H2O in the cytosol. Alkyl Acylglycerol Phosphoethanolamine Transferase, encoded by SAG0124_RS119290 or mraY [WP_000480020.1].